# Cardiolipin Biosynthesis CL(18:4(6Z,9Z,12Z,15Z)/20:5(5Z,8Z,11Z,14Z,17Z)/18:2(9Z,12Z)/20:4(5Z,8Z,11Z,14Z)) (SMP0660896)

Organism: Rattus norvegicus
Category: Metabolite Pathway / Metabolic

## Description
Cardiolipin (CL) is an important component of the inner mitochondrial membrane where it constitutes about 20% of the total lipid composition. It is essential for the optimal function of numerous enzymes that are involved in mitochondrial energy metabolism (Wikipedia). Cardiolipin biosynthesis occurs mainly in the mitochondria, but there also exists an alternative synthesis route for CDP-diacylglycerol that takes place in the endoplasmic reticulum. This second route may supplement this pathway. All membrane-localized enzymes are coloured dark green in the image. First, dihydroxyacetone phosphate (or glycerone phosphate) from glycolysis is used by the cytosolic enzyme glycerol-3-phosphate dehydrogenase [NAD(+)] to synthesize sn-glycerol 3-phosphate. Second, the mitochondrial outer membrane enzyme glycerol-3-phosphate acyltransferase esterifies an acyl-group to the sn-1 position of sn-glycerol 3-phosphate to form 1-acyl-sn-glycerol 3-phosphate (lysophosphatidic acid or LPA). Third, the enzyme 1-acyl-sn-glycerol-3-phosphate acyltransferase converts LPA into phosphatidic acid (PA or 1,2-diacyl-sn-glycerol 3-phosphate) by esterifying an acyl-group to the sn-2 position of the glycerol backbone. PA is then transferred to the inner mitochondrial membrane to continue cardiolipin synthesis. Fourth, magnesium-dependent phosphatidate cytidylyltransferase catalyzes the conversion of PA into CDP-diacylglycerol. Fifth, CDP-diacylglycerol--glycerol-3-phosphate 3-phosphatidyltransferase synthesizes phosphatidylglycerophosphate (PGP). Sixth, phosphatidylglycerophosphatase and protein-tyrosine phosphatase dephosphorylates PGP to form phosphatidylglycerol (PG). Last, cardiolipin synthase catalyzes the synthesis of cardiolipin by transferring a phosphatidyl group from a second CDP-diacylglycerol to PG. It requires a divalent metal cation cofactor.

## References
PMID 15057822, PMID 22673903, PMID 15489334, PMID 15632090